Fatty acid oxidation in Homo sapiens (part 1 of 3)
Subsystem of blankName (saracardoso/Metabolic_Models), a genome-scale metabolic model of Homo sapiens. It holds 455 reactions and 65 genes.

- ocosatetraenoylcarnitine [cytosol] <-> ocosatetraenoylcarnitine [mitochondria]. Transport into the Mitochondria (Carnitine), encoded by SLC25A20.
- H2O + NAD+ + 2(S)-pristanal -> 2 H+ + NADH + pristanic acid in the cytosol. Aldehyde Dehydrogenase (Pristanal, NAD), encoded by ALDH3A2. PMID 11591435, 8528251.
- ATP + CoA + pristanic acid -> AMP + PPi + Pristanoyl Coenzyme A in the cytosol. Fatty-Acid- Coenzyme A Ligase (EC 6.2.1.3), encoded by SLC27A2. PMID 11591435.
- eicosanoylcarnitine [cytosol] <-> eicosanoylcarnitine [mitochondria]. Transport into the Mitochondria (Carnitine), encoded by SLC25A20.
- L-palmitoylcarnitine [cytosol] -> L-palmitoylcarnitine [mitochondria]. C160 Transport into the Mitochondria, encoded by SLC25A20. PMID 14598172. Closed in the default model.
- palmitoleoyl-carnitine [cytosol] -> palmitoleoyl-carnitine [mitochondria]. C161 Transport into the Mitochondria (EC 2.3.1.21), encoded by SLC25A20. Closed in the default model.
- stearoylcarnitine [cytosol] <-> stearoylcarnitine [mitochondria]. C180 Transport into the Mitochondria, encoded by SLC25A20. PMID 14598172.
- arachidonyl-carnitine [cytosol] -> arachidonyl-carnitine [mitochondria]. Arachidonic Acid Transport into the Mitochondria, encoded by SLC25A20. PMID 14598172. Closed in the default model.
- docosahexaenoylcarnitine [cytosol] <-> docosahexaenoylcarnitine [mitochondria]. C226 Transport into the Mitochondria, no gene assigned. PMID 14598172.
- (7Z,10Z,13Z,16Z,19Z)-docosapentaenoylcarnitine [cytosol] <-> (7Z,10Z,13Z,16Z,19Z)-docosapentaenoylcarnitine [mitochondria]. Transport into the Mitochondria (Carnitine), encoded by SLC25A20.
- (4Z,7Z,10Z,13Z,16Z)-docosapentaenoylcarnitine [cytosol] <-> (4Z,7Z,10Z,13Z,16Z)-docosapentaenoylcarnitine [mitochondria]. Transport into the Mitochondria (Carnitine) (EC 3.5.4.12), encoded by SLC25A20.
- eicosatrienoylcarnitine [cytosol] <-> eicosatrienoylcarnitine [mitochondria]. Transport into the Mitochondria (Carnitine), encoded by SLC25A20.
- 2,6-dimethylheptanoyl-carnitine [cytosol] -> 2,6-dimethylheptanoyl-carnitine [mitochondria]. Transport of 2, 6 Dimethylheptanoyl Carnitine, Mitochondrial (EC 2.5.1.1), no gene assigned. Closed in the default model.
- 4,8-dimethylnonanoylcarnitine [cytosol] <-> 4,8-dimethylnonanoylcarnitine [mitochondria]. 4, 8 Dimethylnonanoyl Carnitine Transport, Mitochondrial (EC 2.3.1.21), no gene assigned. PMID 9299016, 9819701.
- (8Z,11Z,14Z,17Z)-eicosatetraenoylcarnitine [cytosol] -> (8Z,11Z,14Z,17Z)-eicosatetraenoylcarnitine [mitochondria]. Transport of 8Z,11Z,14Z,17Z-Eicosatetraenoylcarnitine, Mitochondrial, encoded by SLC25A20. Closed in the default model.
- ATP + CoA + elaidate <-> (2E)-octadecenoyl-CoA + AMP + PPi in the cytosol. Fatty-Acid- Coenzyme A Ligase (EC 6.2.1.3), encoded by ACSL1. PMID 15292367.
- (2E)-octadecenoyl-CoA + L-carnitine -> (9E)-octadecenoylcarnitine + CoA in the cytosol. Carnitine O-Palmitoyltransferase (EC 2.3.1.21), encoded by CPT1A or CPT1C or CPT1B. Closed in the default model.
- (9E)-octadecenoylcarnitine [cytosol] -> (9E)-octadecenoylcarnitine [mitochondria]. Transport of (9E)-Octadecenoylcarnitine, Mitochondrial (EC 2.3.1.21), encoded by SLC25A20. Closed in the default model.
- (9E)-octadecenoylcarnitine + CoA <-> (2E)-octadecenoyl-CoA + L-carnitine in the mitochondria. Carnitine Transferase (EC 2.6.1.1), encoded by CPT2.
- (2E)-octadecenoyl-CoA + 5 CoA + 4 FAD + 5 H2O + 5 NAD+ -> 5 acetyl-CoA + 4 FADH2 + 5 H+ + 5 NADH + octanoyl-CoA in the mitochondria. Beta Oxidation Fatty Acid (EC 4.2.1.74), encoded by ACADM or ACADS.
- CoA + 3-Oxo-Cis-8-Tetradecenoyl Coenzyme A <-> acetyl-CoA + Cis-6-Dodecenoyl Coenzyme A in the mitochondria. Acetyl Coenzyme A C-Acyltransferase (EC 2.3.1.16), encoded by HADHA or HADHB or ACAA2. PMID 10407780, 7775433.
- O2 + Cis-6-Dodecenoyl Coenzyme A -> H2O2 + trans,cis-lauro-2,6-dienoyl-CoA in the mitochondria. Acyl Coenzyme A Oxidase (EC 1.3.3.6), encoded by ACOX1. PMID 11356164, 7775433.
- 3 CoA + 3 FAD + 3 H2O + 3 NAD+ + octanoyl-CoA -> 4 acetyl-CoA + 3 FADH2 + 3 H+ + 3 NADH in the mitochondria. Beta Oxidation of Med/Long Chain Fatty Acid (EC 1.3.99.3), encoded by ACADM or ACADS. PMID 2565344, 3035565.
- NADP+ + octanoyl-CoA <-> (2E)-octenoyl-CoA + H+ + NADPH in the mitochondria. Trans-Oct-2-Enoyl Coenzyme A Reductase (EC 1.3.1.38), encoded by PECR or MECR. PMID 12654921.
- octanoyl-CoA + ubiquinone -> (2E)-octenoyl-CoA + ubiquinol in the mitochondria. Acyl-CoA Oxidase (EC 1.3.3.6), encoded by ACOX3 or ACOX1. PMID 17603022, 1774065, 3597357, 6240978, 7876265.
- CoA + FAD + H2O + NAD+ + octanoyl-CoA -> acetyl-CoA + FADH2 + H+ + hexanoyl-CoA + NADH in the mitochondria. Fatty Acid Beta Oxidation (C8->C6), Mitochondrial, encoded by ACADM and ECHS1 and HADH and ACAA2. PMID 20195903, 20490924, 17143551.
- (2E)-hexenoyl-CoA + H+ + NADPH <-> hexanoyl-CoA + NADP+ in the mitochondria. Trans-Hex-2-Enoyl Coenzyme A Reductase (EC 1.3.1.38), encoded by PECR or MECR. PMID 12654921.
- hexanoyl-CoA + ubiquinone -> (2E)-hexenoyl-CoA + ubiquinol in the mitochondria. Acyl-CoA Oxidase (EC 1.3.3.6), encoded by ACOX3 or ACOX1. PMID 17603022, 1774065, 3597357, 6240978, 7876265.
- (2E)-hexenoyl-CoA + CoA + H2O + NAD+ -> acetyl-CoA + butyryl-CoA + H+ + NADH in the mitochondria. Fatty Acid Beta Oxidation (C6:1->C4:0), Mitochondrial, encoded by ECHS1 and HADH and ACAA2. PMID 20195903, 20490924, 17143551.
- butyryl-CoA + CoA + FAD + H2O + NAD+ -> 2 acetyl-CoA + FADH2 + H+ + NADH in the mitochondria. Fatty Acid Beta Oxidation (C4->C2), Mitochondrial, encoded by ACADS and ECHS1 and HADH and ACAA2. PMID 20195903, 20490924, 17143551. Closed in the default model.
- CoA + FAD + H2O + hexanoyl-CoA + NAD+ -> acetyl-CoA + butyryl-CoA + FADH2 + H+ + NADH in the mitochondria. Fatty Acid Beta Oxidation (C6->C4), Mitochondrial, encoded by ACADM and ECHS1 and HADH and ACAA2. PMID 20195903, 20490924, 17143551.
- H2O + hexanoyl-CoA -> CoA + H+ + Hexanoate (N-C6:0) in the mitochondria. Acyl-Coenzyme A Hydrolase, Mitochondrial, no gene assigned. Closed in the default model.
- CoA + hexadecenoylcarnitine(9) <-> (2E)-hexadecenoyl-CoA + L-carnitine in the mitochondria. C161 Transport into the Mitochondria (EC 2.3.1.21), encoded by CPT2.
- (2E)-hexadecenoyl-CoA + 4 CoA + 3 FAD + 4 H2O + 4 NAD+ -> 4 acetyl-CoA + 3 FADH2 + 4 H+ + 4 NADH + octanoyl-CoA in the mitochondria. Beta Oxidation Fatty Acid (EC 4.2.1.74), encoded by ACADM or ACADS.
- NADP+ + palmitoyl-CoA <-> (2E)-hexadecenoyl-CoA + H+ + NADPH in the mitochondria. Trans-Hexadec-2-Enoyl Coenzyme A Reductase (EC 1.3.1.38), encoded by PECR or MECR. PMID 12654921.
- CoA + octadecenoylcarnitine(5) <-> L-carnitine + oleoyl-CoA in the mitochondria. Transport of Octadecenoyl Coenzyme A into Mitochondrial Matrix (EC 2.3.1.21), encoded by CPT2. PMID 1528846, 1988962.
- CoA + Alpha-Linolenyl Carnitine <-> L-carnitine + linolenoyl-CoA in the mitochondria. Carnitine Transferase, encoded by CPT2.
- CoA + (9Z,12Z,15Z,18Z,21Z)-tetracosapentaenoylcarnitine <-> L-carnitine + (9Z,12Z,15Z,18Z,21Z)-tetracosapentaenoyl-CoA in the mitochondria. Carnitine Transferase, encoded by CPT2.
- CoA + (6Z,9Z,12Z,15Z,18Z)-tetracosapentaenoylcarnitine <-> L-carnitine + (6Z,9Z,12Z,15Z,18Z)-tetracosapentaenoyl-CoA in the mitochondria. Carnitine Transferase, encoded by CPT2.
- CoA + (9Z,12Z,15Z,18Z)-tetracosatetraenoylcarnitine <-> L-carnitine + (9Z,12Z,15Z,18Z)-tetracosatetraenoyl-CoA in the mitochondria. Carnitine Transferase (EC 3.6.1.15), encoded by CPT2.
- L-carnitine [mitochondria] + propanoyl-CoA [cytosol] -> L-carnitine [cytosol] + propanoyl-CoA [mitochondria]. Active Transport, no gene assigned. PMID 12133002, 4475632, 5810070. Closed in the default model.
- L-carnitine + (2E)-hexadecenoyl-CoA -> CoA + hexadecenoylcarnitine(9) in the cytosol. Carnitine O-Palmitoyltransferase (EC 2.3.1.21), encoded by CPT1A or CPT1C or CPT1B. Closed in the default model.
- hexadecenoylcarnitine(9) [cytosol] <-> hexadecenoylcarnitine(9) [mitochondria]. C161 Transport into the Mitochondria (EC 2.3.1.21), encoded by SLC25A20.
- L-carnitine + oleoyl-CoA <-> CoA + octadecenoylcarnitine(5) in the cytosol. Transport of Octadecenoyl Coenzyme A into Mitochondrial Matrix (EC 2.3.1.21), encoded by CPT1A or CPT1C or CPT1B. PMID 1988962.
- octadecenoylcarnitine(5) [cytosol] -> octadecenoylcarnitine(5) [mitochondria]. C181 Transport into the Mitochondria (EC 2.3.1.21), encoded by SLC25A20. PMID 14598172. Closed in the default model.
- CoA + octadecenoylcarnitine(5) -> L-carnitine + oleoyl-CoA in the cytosol. Carnitine Octadecenoyl Transferase, no gene assigned. PMID 21749716. Closed in the default model.
- L-carnitine + linolenoyl-CoA <-> CoA + Alpha-Linolenyl Carnitine in the cytosol. Carnitine O-Palmitoyltransferase (EC 2.3.1.21), encoded by CPT1A or CPT1C or CPT1B.
- Alpha-Linolenyl Carnitine [cytosol] <-> Alpha-Linolenyl Carnitine [mitochondria]. Transport into the Mitochondria (Carnitine), encoded by SLC25A20.
- decanoyl-CoA + L-carnitine <-> CoA + Decanoyl Carnitine in the cytosol. Production of Decanoylcarnitine, encoded by CPT1A or CPT1C or CPT1B. PMID 18767270, 18075239.
- Decanoyl Carnitine [cytosol] -> Decanoyl Carnitine [extracellular]. Transport of Decanoyl Carnitine into Extra Cellular Space, no gene assigned. PMID 19720082. Closed in the default model.
- L-carnitine + Sebacoyl Coenzyme A -> CoA + Sebacoyl Carnitine in the cytosol. Production of Sebacoylcarnitine, encoded by CPT1A or CPT1C or CPT1B. PMID 20173117. Closed in the default model.
- Sebacoyl Carnitine [peroxisome] <-> Sebacoyl Carnitine [cytosol]. Transport of Sebacoyl Carnitine into Cytosol, encoded by SLC25A20. PMID 18264800.
- Sebacoyl Carnitine [cytosol] -> Sebacoyl Carnitine [extracellular]. Transport of Sebacoyl Carnitine into Extra Cellular Space, no gene assigned. PMID 6959231, 3119938. Closed in the default model.
- L-carnitine + (S)-hydroxydecanoyl-CoA <-> CoA + 3-Hydroxydecanoylcarnitine in the cytosol. Production of 3-Ohdecanoylcarnitinec, encoded by CPT1A or CPT1C or CPT1B. PMID 10657396, 15794660.
- 3-Hydroxydecanoylcarnitine [cytosol] -> 3-Hydroxydecanoylcarnitine [extracellular]. Transport of 3-Hydroxydecanoyl Carnitine into Extra Cellular Space, no gene assigned. PMID 19720082. Closed in the default model.
- lauroyl-CoA + L-carnitine -> CoA + Lauroyl Carnitine in the cytosol. Production of Dodecanoylcarnitine, encoded by CPT1A or CPT1C or CPT1B. PMID 12828998, 9498103, 3955080. Closed in the default model.
- Lauroyl Carnitine [cytosol] -> Lauroyl Carnitine [extracellular]. Transport of Lauroyl Carnitine into Extra Cellular Space, no gene assigned. PMID 21463612, 12828998, 9498103, 20026021. Closed in the default model.
- L-carnitine + (S)-3-hydroxydodecanoyl-CoA <-> CoA + 3-Hydroxydodecanoylcarnitine in the cytosol. Production of 3-Ohdodecanoylcarnitinec, encoded by CPT1A or CPT1C or CPT1B. PMID 10657396, 15794660.
- 3-Hydroxydodecanoylcarnitine [cytosol] -> 3-Hydroxydodecanoylcarnitine [extracellular]. Transport of 3-Hydroxydodecanoyl Carnitine into Extra Cellular Space, no gene assigned. PMID 15535801. Closed in the default model.
- L-carnitine + myristoyl-CoA -> CoA + tetradecanoylcarnitine in the cytosol. Production of Myristoylcarnitine, encoded by CPT1A or CPT1C or CPT1B. PMID 19137688, 15653102, 12403251. Closed in the default model.
- L-carnitine + 3-Hydroxy Tetradecenoyl-7 Coenzyme A <-> CoA + 3-Hydroxy Tetradecenoyl-7-Carnitine in the cytosol. Production of 3-Hydroxytetradecenoyl Carnitine, encoded by CPT1A or CPT1C or CPT1B. PMID 21281499.
- 3-Hydroxy Tetradecenoyl-7-Carnitine [cytosol] -> 3-Hydroxy Tetradecenoyl-7-Carnitine [extracellular]. Excretion of 3-Hydroxy Tetradecenoyl-7-Carnitine, no gene assigned. PMID 21281499. Closed in the default model.
- L-carnitine + Tetradecadienoyl Coenzyme A -> CoA + Tetradecadienoyl Carnitine in the cytosol. Production of Tetradecadienoylcarnitine, encoded by CPT1A or CPT1C or CPT1B. PMID 11433098. Closed in the default model.
- Tetradecadienoyl Carnitine [cytosol] -> Tetradecadienoyl Carnitine [extracellular]. Transport of Tetradecadienoyl Carnitine into Extra Cellular Space, no gene assigned. PMID 19720082. Closed in the default model.
- L-carnitine + 3-Hydroxy Trans5,8Tetradecadienoyl Coenzyme A <-> CoA + 3-Hydroxy Trans5,8Tetradecadienoyl Carnitine in the cytosol. Production of 3-Hydroxytetradeca Dienoyl Carnitine, encoded by CPT1A or CPT1C or CPT1B. PMID 21281499.
- 3-Hydroxy Trans5,8Tetradecadienoyl Carnitine [cytosol] -> 3-Hydroxy Trans5,8Tetradecadienoyl Carnitine [extracellular]. Excretion of 3-Hydroxy Trans5,8Tetradecadienoyl Carnitine, no gene assigned. PMID 21281499. Closed in the default model.
- L-carnitine + (S)-3-hydroxytetradecanoyl-CoA <-> CoA + 3-Hydroxy-Tetradecanoyl Carnitine in the cytosol. Production of 3-Hydroxytetradecanoylcarnitine, encoded by CPT1A or CPT1C or CPT1B. PMID 15896654.
- 3-Hydroxy-Tetradecanoyl Carnitine [cytosol] -> 3-Hydroxy-Tetradecanoyl Carnitine [extracellular]. Transport of 3-Hydroxy-Tetradecanoyl Carnitine into Extra Cellular Space, no gene assigned. PMID 20583174. Closed in the default model.
- L-carnitine + 3-Hydroxyhexadecenoyl Coenzyme A <-> CoA + 3-Hydroxyhexadecenoylcarnitine in the cytosol. Production of 3-Hydroxyhexadecenoylcarnitine, encoded by CPT1A or CPT1C or CPT1B. PMID 15794660.
- 3-Hydroxyhexadecenoylcarnitine [cytosol] -> 3-Hydroxyhexadecenoylcarnitine [extracellular]. Transport of 3-Hydroxyhexadecenoyl Carnitine into Extra Cellular Space, no gene assigned. PMID 19720082. Closed in the default model.
- L-carnitine + 3-Hydroxy Trans7,10-Hexadecadienoyl Coenzyme A <-> CoA + 3-Hydroxy Trans7,10-Hexadecadienoyl Carnitine in the cytosol. Production of 3-Hydroxy Hexadecadienoyl Carnitine, encoded by CPT1A or CPT1C or CPT1B. PMID 21281499.
- 3-Hydroxy Trans7,10-Hexadecadienoyl Carnitine [cytosol] -> 3-Hydroxy Trans7,10-Hexadecadienoyl Carnitine [extracellular]. Excretion of 3-Hydroxy Trans7,10-Hexadecadienoyl Carnitine, no gene assigned. PMID 21281499. Closed in the default model.
- L-carnitine + Hexadecanedioyl Coenzyme A <-> CoA + Hexadecanedioic Acid Mono-L-Carnitine Ester in the cytosol. Production of Hexadecanedioylcarnitine, encoded by CPT1A or CPT1C or CPT1B. PMID 20173117.
- Hexadecanedioic Acid Mono-L-Carnitine Ester [cytosol] -> Hexadecanedioic Acid Mono-L-Carnitine Ester [extracellular]. Transport of Hexadecanedioic Acid Mono-L-Carnitine Ester into Extra Cellular Space, no gene assigned. PMID 2064600. Closed in the default model.
- L-carnitine + 3-Hydroxyhexadecanoyl Coenzyme A <-> CoA + 3-Hydroxyhexadecanoylcarnitine in the cytosol. Production of 3-Hydroxyhexadecanoylcarnitinec, encoded by CPT1A or CPT1C or CPT1B. PMID 15794660.
- 3-Hydroxyhexadecanoylcarnitine [cytosol] -> 3-Hydroxyhexadecanoylcarnitine [extracellular]. Transport of 3-Hydroxyhexadecanoyl Carnitine into Extra Cellular Space, no gene assigned. PMID 19720082. Closed in the default model.
- L-carnitine + 3-Hydroxyoctadecadienoyl Coenzyme A <-> CoA + 3-Hydroxyoctadecadienoylcarnitine in the cytosol. Production of 3-Hydroxyoctadecadienoylcarnitine, encoded by CPT1A or CPT1C or CPT1B. PMID 15794660.
- 3-Hydroxyoctadecadienoylcarnitine [cytosol] -> 3-Hydroxyoctadecadienoylcarnitine [extracellular]. Transport of 3-Hydroxyoctadecadienoyl Carnitine into Extra Cellular Space, no gene assigned. Closed in the default model.
- L-carnitine + (S)-3-Hydroxyoctadecanoyl Coenzyme A <-> CoA + 3-Hydroxyoctadecanoyl Carnitine in the cytosol. Production of 3-Hydroxyoctadecanoylcarnitine, encoded by CPT1A or CPT1C or CPT1B. PMID 7977144.
- 3-Hydroxyoctadecanoyl Carnitine [cytosol] -> 3-Hydroxyoctadecanoyl Carnitine [extracellular]. Transport of 3-Hydroxyoctadecanoyl Carnitine into Extra Cellular Space, no gene assigned. PMID 19720082. Closed in the default model.
- L-carnitine + (R)-3-hydroxybutanoyl-CoA <-> CoA + 3-Hydroxy Butyryl Carnitine in the cytosol. Production of 3-Hydroxybytyryl Carnitinec, encoded by CPT1A or CPT1C or CPT1B. PMID 17442642.
- 3-Hydroxy Butyryl Carnitine [cytosol] -> 3-Hydroxy Butyryl Carnitine [extracellular]. Transport of 3-Hydroxy Butyryl Carnitine into Extra Cellular Space, no gene assigned. PMID 20157782, 17347912, 11489939. Closed in the default model.
- L-carnitine + isovaleryl-CoA <-> CoA + Isovaleryl Carnitine in the cytosol. Production of Isovalerylcarnitine, encoded by CPT1A or CPT1C or CPT1B. PMID 20807522, 20591710.
- Isovaleryl Carnitine [cytosol] -> Isovaleryl Carnitine [extracellular]. Transport of Isovaleryl Carnitine into the Extra Cellular Space, no gene assigned. PMID 19720082. Closed in the default model.
- L-carnitine + tiglyl-CoA <-> CoA + Tiglyl Carnitine in the cytosol. Production of Tiglylcarnitine, encoded by CPT1A or CPT1C or CPT1B. PMID 8930414, 14518824.
- Tiglyl Carnitine [cytosol] -> Tiglyl Carnitine [extracellular]. Transport of Tiglyl Carnitine into the Extra Cellular Fluid, no gene assigned. PMID 20157782. Closed in the default model.
- hexanoyl-CoA + L-carnitine -> CoA + Hexanoyl Carnitine in the cytosol. Production of Hexanoylcarnitine, encoded by CPT1A or CPT1C or CPT1B. PMID 8214594, 8496747, 8491807. Closed in the default model.
- Hexanoyl Carnitine [cytosol] -> Hexanoyl Carnitine [extracellular]. Transport of Hexanoyl Carnitine into the Extra Cellular Fluid, no gene assigned. PMID 19720082. Closed in the default model.
- L-carnitine + Adipoyl Coenzyme A -> CoA + Adipoyl Carnitine in the cytosol. Production of Adipoylcarnitine, encoded by CPT1A or CPT1C or CPT1B. Closed in the default model.
- Adipoyl Carnitine [peroxisome] <-> Adipoyl Carnitine [cytosol]. Transport of Adipoyl Carnitine into Cytosol, encoded by SLC25A20. PMID 18264800.
- Adipoyl Carnitine [cytosol] -> Adipoyl Carnitine [extracellular]. Transport of Adipoyl Carnitine into the Extra Cellular Fluid, no gene assigned. PMID 19720082. Closed in the default model.
- L-carnitine + Suberyl Coenzyme A -> CoA + Suberyl Carnitine in the cytosol. Production of Suberylcarnitine, encoded by CPT1A or CPT1C or CPT1B. Closed in the default model.
- Suberyl Carnitine [cytosol] -> Suberyl Carnitine [extracellular]. Transport of Suberyl Carnitine into the Extra Cellular Space, no gene assigned. PMID 6959231. Closed in the default model.
- Suberyl Carnitine [peroxisome] <-> Suberyl Carnitine [cytosol]. Transport of Suberyl Carnitine into Cytosol, encoded by SLC25A20. PMID 18264800.
- L-carnitine + Dodecanedioyl Coenzyme A -> CoA + Dodecanedioyl Carnitine in the cytosol. Formation of Dodecanedioyl Carnitine, encoded by CPT1A or CPT1C or CPT1B. PMID 16146704. Closed in the default model.
- Dodecanedioyl Carnitine [cytosol] -> Dodecanedioyl Carnitine [extracellular]. Excretion of Dodecanedioyl Carnitine, no gene assigned. PMID 16146704. Closed in the default model.
- Dodecanedioyl Carnitine [peroxisome] <-> Dodecanedioyl Carnitine [cytosol]. Transport of Dodecanedioyl Carnitine into Cytosol, encoded by SLC25A20. PMID 18264800.
- L-carnitine + malonyl-CoA -> CoA + Malonyl Carnitine in the cytosol. Malonylcoa->Malonylcarnitine, encoded by CPT1A or CPT1C or CPT1B. PMID 12651823, 18192268. Closed in the default model.
- Malonyl Carnitine [cytosol] -> Malonyl Carnitine [extracellular]. Transport of Malonyl Carnitine into Extra Cellular Space, no gene assigned. PMID 19720082. Closed in the default model.
- L-carnitine + succinyl-CoA -> CoA + Succinyl Carnitine in the cytosol. Succ->C4Dcc, encoded by CPT1A or CPT1C or CPT1B. PMID 15060085. Closed in the default model.
- Succinyl Carnitine [peroxisome] <-> Succinyl Carnitine [cytosol]. Transport of Succinyl Carnitine into Cytosol, encoded by SLC25A20. PMID 18264800.
- Succinyl Carnitine [cytosol] -> Succinyl Carnitine [extracellular]. Transport of Succinyl Carnitine into the Extra Cellular Space, no gene assigned. PMID 9266369. Closed in the default model.
- H+ + L-carnitine + glutaryl-CoA <-> CoA + Glutaryl Carnitine in the cytosol. Production of Glutaryl Carnitine, encoded by CPT1A or CPT1C or CPT1B. PMID 16602100.
- Glutaryl Carnitine [cytosol] -> Glutaryl Carnitine [extracellular]. Transport of Glutaryl Carnitine into the Extra Cellular Fluid, no gene assigned. PMID 19720082. Closed in the default model.
- L-carnitine + 3-Hydroxyisovaleryl Coenzyme A <-> CoA + 3-Hydroxy-Isovaleryl Carnitine in the cytosol. (3-Hydroxyisovalerylcoa->3-Hydroxyisovalerylcarnitine), encoded by CPT1A or CPT1C or CPT1B. PMID 8582058.
- 3-Hydroxy-Isovaleryl Carnitine [cytosol] -> 3-Hydroxy-Isovaleryl Carnitine [extracellular]. Transport of 3-Hydroxy-Isovaleryl Carnitine into Extra Cellular Space, no gene assigned. PMID 19720082. Closed in the default model.
- L-carnitine + 11-Octadecenoyl Coenzyme A <-> CoA + 11-Octadecenoyl Carnitine in the cytosol. Transport of 11-Octadecenoyl Carnitine into the Mitochondrial Matrix, encoded by CPT1A or CPT1C or CPT1B.
- 11-Octadecenoyl Carnitine [cytosol] <-> 11-Octadecenoyl Carnitine [mitochondria]. Transport of 11-Octadecenoyl Carnitine into the Mitochondrial Matrix, encoded by SLC25A20.
- CoA + 11-Octadecenoyl Carnitine <-> L-carnitine + 11-Octadecenoyl Coenzyme A in the mitochondria. Transport of 11-Octadecenoyl Carnitine into the Mitochondrial Matrix, encoded by CPT2.
- 5 CoA + 4 FAD + 5 H2O + 5 NAD+ + 11-Octadecenoyl Coenzyme A -> 5 acetyl-CoA + 4 FADH2 + 5 H+ + 5 NADH + octanoyl-CoA in the mitochondria. Beta Oxidation Fatty Acid (EC 4.2.1.74), encoded by ACADM or ACADS.
- CoA + FAD + H2O + NAD+ + 11-Octadecenoyl Coenzyme A -> acetyl-CoA + FADH2 + H+ + NADH + palmitoleoyl-CoA in the mitochondria. Fatty Acid Beta Oxidation (C18:1->C16:1), Mitochondrial, encoded by ACADVL and HADHA and HADHB. PMID 20195903, 20490924, 17143551.
- 4 CoA + 3 FAD + 4 H2O + 4 NAD+ + palmitoleoyl-CoA -> 4 acetyl-CoA + 3 FADH2 + 4 H+ + 4 NADH + octanoyl-CoA in the mitochondria. Beta Oxidation Fatty Acid (EC 4.2.1.74), encoded by ACADM or ACADS.
- CoA + FAD + H2O + NAD+ + palmitoleoyl-CoA -> acetyl-CoA + FADH2 + H+ + NADH + 7-Tetradecenoyl Coenzyme A in the mitochondria. Fatty Acid Beta Oxidation (C16:1->C14:1), Mitochondrial, encoded by ACADVL and HADHA and HADHB. PMID 20195903, 20490924, 17143551.
- CoA + FAD + H2O + NAD+ + 7-Tetradecenoyl Coenzyme A -> acetyl-CoA + FADH2 + H+ + NADH + 5-Dodecenoyl Coenzyme A in the mitochondria. Fatty Acid Beta Oxidation (C14:1->C12:1), Mitochondrial, encoded by ACADVL and HADHA and HADHB. PMID 20195903, 20490924, 17143551.
- CoA + FAD + H2O + NAD+ + 5-Dodecenoyl Coenzyme A -> acetyl-CoA + FADH2 + H+ + NADH + trans-3-decenoyl-CoA in the mitochondria. Fatty Acid Beta Oxidation (C12:1->C10:1), Mitochondrial, encoded by ACADM and ECHS1 and HADH and ACAA2. PMID 20195903, 20490924, 17143551.
- FAD + H2O + 7-Tetradecenoyl Coenzyme A -> FADH2 + 3-Hydroxy Tetradecenoyl-7 Coenzyme A in the mitochondria. Fatty Acid Beta Oxidation (C14:1->C14:1Oh), Mitochondrial, encoded by ACADVL and HADHA. PMID 21281499.
- 3-Hydroxy Tetradecenoyl-7 Coenzyme A [mitochondria] <-> 3-Hydroxy Tetradecenoyl-7 Coenzyme A [cytosol]. Transport of 3-Hydroxytetradecenoyl Coenzyme A from Mitochondria into Cytosol, encoded by DBI. PMID 20511713, 11859412, 16908521, 8001684.
- FAD + H2O + palmitoleoyl-CoA -> FADH2 + 3-Hydroxyhexadecenoyl Coenzyme A in the mitochondria. Production of 3-Hydroxyhexadecenoylcoa, encoded by ACADVL and HADHA. PMID 9510849, 10657369.
- 3-Hydroxyhexadecenoyl Coenzyme A [mitochondria] <-> 3-Hydroxyhexadecenoyl Coenzyme A [cytosol]. Transport of 3-Hydroxyhexadecenoylcoa from Mitochondria into the Cytosol, encoded by DBI. PMID 20511713, 11859412, 16908521, 8001684.
- 5 CoA + 2 FAD + 5 H2O + linolenoyl-CoA + 5 NAD+ -> 5 acetyl-CoA + 2 FADH2 + 5 H+ + 5 NADH + octanoyl-CoA in the mitochondria. Beta Oxidation of Fatty Acid (EC 4.2.1.74), encoded by ACADM or ACADS.
- CoA + FAD + H2O + linolenoyl-CoA + NAD+ -> acetyl-CoA + FADH2 + H+ + NADH + 7,10,13-Hexadecatrienoyl Coenzyme A in the mitochondria. Fatty Acid Beta Oxidation (C18:3->C16:3), Mitochondrial, encoded by ACADVL and HADHA and HADHB. PMID 20195903, 20490924, 17143551.
- CoA + FAD + H2O + NAD+ + 7,10,13-Hexadecatrienoyl Coenzyme A -> acetyl-CoA + FADH2 + H+ + NADH + 5,8,11-Tetradecatrienoyl Coenzyme A in the mitochondria. Fatty Acid Beta Oxidation (C16:3->C14:3), Mitochondrial, encoded by ACADVL and HADHA and HADHB. PMID 20195903, 20490924, 17143551.
- CoA + FAD + H2O + NAD+ + 5,8,11-Tetradecatrienoyl Coenzyme A -> acetyl-CoA + FADH2 + H+ + NADH + 3,6,9-Dodecatrienoyl Coenzyme A in the mitochondria. Fatty Acid Beta Oxidation (C14:3->C12:3), Mitochondrial, encoded by ACADVL and HADHA and HADHB. PMID 20195903, 20490924, 17143551.
- 3,6,9-Dodecatrienoyl Coenzyme A -> 2,6,9-Dodecatrienoyl Coenzyme A in the mitochondria. Isomerization (C12:3), Mitochondrial, encoded by ECI1. PMID 15351645.
- CoA + H2O + NAD+ + 2,6,9-Dodecatrienoyl Coenzyme A -> acetyl-CoA + H+ + NADH + 4,7-Decadienoyl Coenzyme A in the mitochondria. Fatty Acid Beta Oxidation (C12:3->C10:2), Mitochondrial, encoded by ECHS1 and HADH and ACAA2. PMID 20195903, 20490924, 17143551.
- FAD + 4,7-Decadienoyl Coenzyme A -> FADH2 + 2,4,7-Decatrienoyl Coenzyme A in the mitochondria. Fatty Acid Beta Oxidation (C10:2->C10:3), Mitochondrial, encoded by ACADM. PMID 15337167.
- H+ + NADPH + 2,4,7-Decatrienoyl Coenzyme A -> NADP+ + 3,7-Decadienoyl Coenzyme A in the mitochondria. Fatty Acid Beta Oxidation (C10:3->C10:2), Mitochondrial, encoded by DECR1. PMID 7818482.
- 3,7-Decadienoyl Coenzyme A -> 2,7-Decadienoyl Coenzyme A in the mitochondria. Isomerization (C10:2), Mitochondrial, encoded by ECI1. PMID 15351645.
- CoA + H2O + NAD+ + 2,7-Decadienoyl Coenzyme A -> acetyl-CoA + H+ + NADH + 5-Octenoyl Coenzyme A in the mitochondria. Fatty Acid Beta Oxidation (C10:2->C8:1), Mitochondrial, encoded by ECHS1 and HADH and ACAA2. PMID 20195903, 20490924, 17143551.
- CoA + FAD + H2O + NAD+ + 5-Octenoyl Coenzyme A -> acetyl-CoA + FADH2 + H+ + NADH + 3-Hexenoyl Coenzyme A in the mitochondria. Fatty Acid Beta Oxidation (C8:1->C6:1), Mitochondrial, encoded by ACADM and ECHS1 and HADH and ACAA2. PMID 20195903, 20490924, 17143551.
- 3-Hexenoyl Coenzyme A -> (2E)-hexenoyl-CoA in the mitochondria. Isomerization (C6:1), Mitochondrial, encoded by ECI1. PMID 15351645.
- H2O + 7,10,13-Hexadecatrienoyl Coenzyme A -> CoA + H+ + (Z,Z,Z)-7,10,13-Hexadecatrienoic Acid in the mitochondria. Hydrolysis of 7, 10, 13-Hexadecatrienoylcoa to 7, 10, 13-Hexadecatrienoic Acid (EC 3.1.2.2), encoded by ACOT7 or ACOT8 or ACOT13 or ACOT2. PMID 11755680.
- 5 CoA + 4 FAD + 5 H2O + 5 NAD+ + oleoyl-CoA -> 5 acetyl-CoA + 4 FADH2 + 5 H+ + 5 NADH + octanoyl-CoA in the mitochondria. Beta Oxidation Fatty Acid (EC 4.2.1.74), encoded by ACADM or ACADS.
- ATP + CoA + Phytanate <-> AMP + phytanoyl-CoA + PPi in the cytosol. Fatty-Acid- Coenzyme A Ligase (EC 6.2.1.3), encoded by SLC27A2.
- ATP + CoA + butyrate -> AMP + butyryl-CoA + PPi in the mitochondria. Fatty-Acid- Coenzyme A Ligase (Butanoate), Mitochondrial (EC 6.2.1.2), encoded by ACSM1. PMID 11470804, 3297476.
- 7 CoA + 7 FAD + 7 H2O + heptadecanoyl-CoA + 7 NAD+ -> 7 acetyl-CoA + 7 FADH2 + 7 H+ + 7 NADH + propanoyl-CoA in the mitochondria. Beta Oxidation of Long Chain Fatty Acid (Odd Chain) (EC 1.3.99.3), encoded by ACADM. PMID 2565344.
- 5 CoA + 3 FAD + 5 H2O + linoleoyl-CoA + 5 NAD+ -> 5 acetyl-CoA + 3 FADH2 + 5 H+ + 5 NADH + octanoyl-CoA in the mitochondria. Beta Oxidation of Fatty Acid (EC 4.2.1.74), encoded by ACADM or ACADS.
- (6Z,9Z)-octadecadienoyl-CoA + 5 CoA + 3 FAD + 5 H2O + 5 NAD+ -> 5 acetyl-CoA + 3 FADH2 + 5 H+ + 5 NADH + octanoyl-CoA in the mitochondria. Beta Oxidation of Fatty Acid (EC 4.2.1.74), encoded by ACADM or ACADS.
- CoA + eicosanoyl-CoA + FAD + H2O + NAD+ -> acetyl-CoA + FADH2 + H+ + NADH + stearoyl-CoA in the mitochondria. Beta Oxidation of Long Chain Fatty Acid (EC 4.2.1.74), encoded by ACADM or ACADS.
- CoA + FAD + H2O + NAD+ + stearoyl-CoA -> acetyl-CoA + FADH2 + H+ + NADH + palmitoyl-CoA in the mitochondria. Beta Oxidation of Long Chain Fatty Acid (EC 1.3.99.3), encoded by ACADM or ACADS. PMID 2565344, 3035565.
- 7 CoA + 7 FAD + 7 H2O + 7 NAD+ + palmitoyl-CoA -> 8 acetyl-CoA + 7 FADH2 + 7 H+ + 7 NADH in the mitochondria. Beta Oxidation of Long Chain Fatty Acid (EC 1.3.99.3), encoded by ACADM or ACADS. PMID 2565344, 3035565.
- 4 CoA + 4 FAD + 4 H2O + 4 NAD+ + palmitoyl-CoA -> 4 acetyl-CoA + 4 FADH2 + 4 H+ + 4 NADH + octanoyl-CoA in the mitochondria. Beta Oxidation of Long Chain Fatty Acid (EC 4.2.1.74), encoded by ACADM or ACADS.
- palmitoyl-CoA + ubiquinone -> (2E)-hexadecenoyl-CoA + ubiquinol in the mitochondria. Palmitoyl Coenzyme A:Oxygen 2-Oxidoreductase (EC 1.3.99.3), encoded by ACADVL or ACOX3 or ACADL or ACADM or ACOX1. PMID 17603022, 1774065, 3597357, 6240978, 7876265.
- CoA + FAD + H2O + NAD+ + palmitoyl-CoA -> acetyl-CoA + FADH2 + H+ + myristoyl-CoA + NADH in the mitochondria. Fatty Acid Beta Oxidation (C16->C14), Mitochondrial, encoded by ACADVL and HADHA and HADHB. PMID 20195903, 20490924, 17143551.
- 6 CoA + 6 FAD + 6 H2O + myristoyl-CoA + 6 NAD+ -> 7 acetyl-CoA + 6 FADH2 + 6 H+ + 6 NADH in the mitochondria. Beta Oxidation of Long Chain Fatty Acid (EC 1.3.99.3), encoded by ACADM or ACADS. PMID 2565344.
- myristoyl-CoA + NADP+ <-> (2E)-tetradecenoyl-CoA + H+ + NADPH in the mitochondria. Trans-Tetradec-2-Enoyl Coenzyme A Reductase (EC 1.3.1.38), encoded by PECR or MECR. PMID 12654921.
- myristoyl-CoA + ubiquinone -> (2E)-tetradecenoyl-CoA + ubiquinol in the mitochondria. Acyl-CoA Oxidase (EC 1.3.3.6), encoded by ACOX3 or ACOX1. PMID 17603022, 1774065, 3597357, 6240978, 7876265.
- CoA + FAD + H2O + myristoyl-CoA + NAD+ -> acetyl-CoA + FADH2 + H+ + lauroyl-CoA + NADH in the mitochondria. Fatty Acid Beta Oxidation (C14->C12), Mitochondrial, encoded by ACADVL and HADHA and HADHB. PMID 20195903, 20490924, 17143551.
- lauroyl-CoA + NADP+ <-> (2E)-dodecenoyl-CoA + H+ + NADPH in the mitochondria. Trans-Dodec-2-Enoyl Coenzyme A Reductase (EC 1.3.1.38), encoded by PECR or MECR. PMID 12654921.
- lauroyl-CoA + ubiquinone -> (2E)-dodecenoyl-CoA + ubiquinol in the mitochondria. Acyl-CoA Oxidase (EC 1.3.3.6), encoded by ACOX3 or ACOX1. PMID 17603022, 1774065, 3597357, 6240978, 7876265.
- CoA + FAD + H2O + lauroyl-CoA + NAD+ -> acetyl-CoA + decanoyl-CoA + FADH2 + H+ + NADH in the mitochondria. Fatty Acid Beta Oxidation (C12->C10), Mitochondrial, encoded by ACADM and ECHS1 and HADH and ACAA2. PMID 20195903, 20490924, 17143551.
- decanoyl-CoA + NADP+ <-> (2E)-decenoyl-CoA + H+ + NADPH in the mitochondria. Trans-Dec-2-Enoyl Coenzyme A Reductase (EC 1.3.1.38), encoded by PECR or MECR. PMID 12654921.
- (2E)-decenoyl-CoA + CoA + H2O + NAD+ -> acetyl-CoA + H+ + NADH + octanoyl-CoA in the mitochondria. Fatty Acid Beta Oxidation (C10:1->C8), Mitochondrial, encoded by ECHS1 and HADH and ACAA2. PMID 20195903, 20490924, 17143551.
- decanoyl-CoA + ubiquinone -> (2E)-decenoyl-CoA + ubiquinol in the mitochondria. Acyl-CoA Oxidase (EC 1.3.3.6), encoded by ACOX3 or ACOX1. PMID 17603022, 1774065, 3597357, 6240978, 7876265.
- decanoyl-CoA + FAD + H2O -> (S)-hydroxydecanoyl-CoA + FADH2 in the mitochondria. Fatty Acid Beta Oxidation (C10->Ohc10), Mitochondrial, encoded by ACADM and ECHS1. PMID 1730577, 1912723, 7318031.
- (S)-hydroxydecanoyl-CoA [mitochondria] <-> (S)-hydroxydecanoyl-CoA [cytosol]. Transport of (S)-3-Hydroxydecanoyl Coenzyme A from Mitochondria into the Cytosol, encoded by DBI. PMID 20511713, 11859412, 16908521, 8001684.
- CoA + decanoyl-CoA + FAD + H2O + NAD+ -> acetyl-CoA + FADH2 + H+ + NADH + octanoyl-CoA in the mitochondria. Fatty Acid Beta Oxidation (C10->C8), Mitochondrial, encoded by ACADM and ECHS1 and HADH and ACAA2. PMID 20195903, 20490924, 17143551.
- FAD + H2O + lauroyl-CoA -> (S)-3-hydroxydodecanoyl-CoA + FADH2 in the mitochondria. Fatty Acid Beta Oxidation (C12->Ohc12), Mitochondrial, encoded by ACADM and ECHS1. PMID 1730577.
- (S)-3-hydroxydodecanoyl-CoA [mitochondria] <-> (S)-3-hydroxydodecanoyl-CoA [cytosol]. Transport of (S)-3-Hydroxydodecanoyl Coenzyme A from Mitochondria into the Cytosol, encoded by DBI. PMID 20511713, 11859412, 16908521, 8001684.
- FAD + H2O + myristoyl-CoA -> (S)-3-hydroxytetradecanoyl-CoA + FADH2 in the mitochondria. Fatty Acid Beta Oxidation (C14->C14Oh), Mitochondrial, encoded by ACADVL and HADHA. PMID 11427448.
- (S)-3-hydroxytetradecanoyl-CoA [mitochondria] <-> (S)-3-hydroxytetradecanoyl-CoA [cytosol]. Transport of (S)-3-Hydroxytetradecanoyl Coenzyme A from Mitochondria into the Cytosol, encoded by DBI. PMID 20511713, 11859412, 16908521, 8001684.